Cardiolipin Biosynthesis CL(13:0/i-15:0/21:0/i-22:0) (SMP0197844)

Organism: Homo sapiens
Category: Metabolite Pathway / Metabolic

Description
Cardiolipin (CL) is an important component of the inner mitochondrial membrane where it constitutes about 20% of the total lipid composition. It is essential for the optimal function of numerous enzymes that are involved in mitochondrial energy metabolism (Wikipedia). Cardiolipin biosynthesis occurs mainly in the mitochondria, but there also exists an alternative synthesis route for CDP-diacylglycerol that takes place in the endoplasmic reticulum. This second route may supplement this pathway. All membrane-localized enzymes are coloured dark green in the image. First, dihydroxyacetone phosphate (or glycerone phosphate) from glycolysis is used by the cytosolic enzyme glycerol-3-phosphate dehydrogenase [NAD(+)] to synthesize sn-glycerol 3-phosphate. Second, the mitochondrial outer membrane enzyme glycerol-3-phosphate acyltransferase esterifies an acyl-group to the sn-1 position of sn-glycerol 3-phosphate to form 1-acyl-sn-glycerol 3-phosphate (lysophosphatidic acid or LPA). Third, the enzyme 1-acyl-sn-glycerol-3-phosphate acyltransferase converts LPA into phosphatidic acid (PA or 1,2-diacyl-sn-glycerol 3-phosphate) by esterifying an acyl-group to the sn-2 position of the glycerol backbone. PA is then transferred to the inner mitochondrial membrane to continue cardiolipin synthesis. Fourth, magnesium-dependent phosphatidate cytidylyltransferase catalyzes the conversion of PA into CDP-diacylglycerol. Fifth, CDP-diacylglycerol--glycerol-3-phosphate 3-phosphatidyltransferase synthesizes phosphatidylglycerophosphate (PGP). Sixth, phosphatidylglycerophosphatase and protein-tyrosine phosphatase dephosphorylates PGP to form phosphatidylglycerol (PG). Last, cardiolipin synthase catalyzes the synthesis of cardiolipin by transferring a phosphatidyl group from a second CDP-diacylglycerol to PG. It requires a divalent metal cation cofactor.

Metabolites
Coenzyme A; Cytidine monophosphate; Cytidine triphosphate; Dihydroxyacetone phosphate; Glycerol 3-phosphate; Hydrogen Ion; Isopentadecanoyl-CoA; NAD; NADH; PG(16:0/16:0); Phosphate; Pyrophosphate; Tridecanoyl-CoA; Water

References
PMID 16678169, PMID 21173190, PMID 22409430, PMID 18238778, PMID 16460752, PMID 24549054, PMID 7772607, PMID 14702039, PMID 17974005